E. coli iJR904 (bioasp/meneco-pp): Inorganic Ion Transport and Metabolism
Organism: an organism or community that the file does not name
78 reactions.
The model file names no subsystems; reactions are grouped by the subsystem or pathway that their identifiers have in BiGG, VMH, KEGG or MetaCyc, so a group may be only a fragment of its pathway.

- 2 arbtn-fe3 + Flavin adenine dinucleotide reduced → 2 H+ + 2 Fe2+ + Flavin adenine dinucleotide oxidized + 2 Aerobactin minus Fe3 in the cytosol. Aerobactin reductase, no gene assigned.
- Aerobactin minus Fe3 [cytosol] + H+ [periplasm] → H+ [cytosol] + Aerobactin minus Fe3 [periplasm]. Aerobactin secretion (to periplasm), no gene assigned.
- Fe2+ [cytosol] + H+ [periplasm] → H+ [cytosol] + Fe2+ [periplasm]. Iron (Fe+2) transport out via proton antiport (periplasm), no gene assigned.
- ATP C10H12N5O13P3 [cytosol] + Fe2+ [periplasm] + H2O [cytosol] → ADP C10H12N5O10P2 [cytosol] + H+ [cytosol] + Phosphate [cytosol] + Fe2+ [cytosol]. Iron (II) transport via ABC system (periplasm), no gene assigned.
- Fe2+ [periplasm] → Fe2+ [cytosol]. Iron (+2) transport in via permease (no H+), no gene assigned.
- 2 arbtn-fe3 + Reduced FMN → 2 H+ + FMN C17H19N4O9P + 2 Fe2+ + 2 Aerobactin minus Fe3 in the cytosol. Aerobactin reductase, no gene assigned.
- 2 arbtn-fe3 + Reduced riboflavin → 2 H+ + Riboflavin C17H20N4O6 + 2 Fe2+ + 2 Aerobactin minus Fe3 in the cytosol. Aerobactin reductase, no gene assigned.
- Arsenate + 2 Reduced glutathione → H2O + Oxidized glutathione + Arsenite in the cytosol. Arsenate reductase (EC 1.20.4.1), no gene assigned.
- Calcium [cytosol] + H+ [periplasm] → H+ [cytosol] + Calcium [periplasm]. Calcium (Ca+2) transport out via proton antiport (periplasm), no gene assigned.
- Calcium [cytosol] + Sodium [periplasm] ⇌ Sodium [cytosol] + Calcium [periplasm]. Calcium / sodium antiporter (1:1), no gene assigned.
- 2 Chloride [periplasm] + H+ [cytosol] → 2 Chloride [cytosol] + H+ [periplasm]. Chloride transport out via proton antiport (2:1) (periplasm), no gene assigned.
- 2 Coprogen + Reduced FMN → 2 H+ + FMN C17H19N4O9P + 2 Fe2+ + 2 cpgn-un in the cytosol. Coprogen(Fe(III)) reductase, no gene assigned.
- cpgn-un [cytosol] + H+ [periplasm] → H+ [cytosol] + cpgn-un [periplasm]. Coprogen unloaded secretion, no gene assigned.
- cpgn-un [periplasm] + H+ [periplasm] → H+ [cytosol] + cpgn-un [extraorganism]. Coprogen unloaded secretion (extracellular), no gene assigned.
- cpgn-un + Iron (Fe3+) → Coprogen in the extraorganism. Coprogen Fe-loading reaction (spontaneaous), no gene assigned.
- ATP C10H12N5O13P3 [cytosol] + Cu+ [cytosol] + H2O [cytosol] → ADP C10H12N5O10P2 [cytosol] + H+ [cytosol] + Cu+ [periplasm] + Phosphate [cytosol]. Copper (Cu +1) ABC transporter (periplasm) (EC 3.6.3.54), no gene assigned.
- ATP C10H12N5O13P3 [cytosol] + Copper [cytosol] + H2O [cytosol] → ADP C10H12N5O10P2 [cytosol] + H+ [cytosol] + Phosphate [cytosol] + Copper [periplasm]. Copper (Cu+2) ABC transporter (periplasm) (EC 3.6.3, 3.6.3.4), no gene assigned.
- Hydrogen cyanide + Thiosulfate → Thiocyanate + Sulfite + H+ in the periplasm. Cyanide sulfurtransferase (periplasmic) (EC 2.8.1.1), no gene assigned.
- Reduced FMN + Isethionic acid + O2 → Sulfite + H+ + FMN C17H19N4O9P + Glycolaldehyde + H2O in the cytosol. FMNH2-dependent monooxygenase (EC 1.14.14.5), no gene assigned.
- Butanesulfonate + Reduced FMN + O2 → Sulfite + H+ + FMN C17H19N4O9P + H2O + Butanal C4H8O in the cytosol. FMNH2-dependent monooxygenase (butanesulfonate) (EC 1.14.14.5), no gene assigned.
- Reduced FMN + O2 + Sulfoacetate → Sulfite + H+ + FMN C17H19N4O9P + H2O + Glyoxylate in the cytosol. FMNH2-dependent monooxygenase (sulfoacetate), no gene assigned.
- Ferric 2,3-dihydroxybenzoylserine → Iron (Fe3+) + 2,3-dihydroxybenzoylserine in the cytosol. Release of Fe(III) from ferric 2,3-dihydroxybenzoylserine, no gene assigned.
- ATP C10H12N5O13P3 [cytosol] + Fe(III)hydroxamate [periplasm] + H2O [cytosol] → ADP C10H12N5O10P2 [cytosol] + H+ [cytosol] + Fe(III)hydroxamate [cytosol] + Phosphate [cytosol]. Ferric-dicitrate transport via ABC system (periplasm), no gene assigned.
- 2 Fe(III)hydroxamate + Reduced riboflavin → 2 H+ + 2 fe3hox-un + Riboflavin C17H20N4O6 + 2 Fe2+ in the cytosol. Fe(III)hydroxamate reductase, no gene assigned.
- fe3hox-un [cytosol] + H+ [periplasm] → H+ [cytosol] + fe3hox-un [periplasm]. Fe(III)hydroxamate unloaded secretion, no gene assigned.
- Iron (Fe3+) + fe3hox-un → Fe(III)hydroxamate in the extraorganism. Fe(III) hydroxamate Fe-loading reaction (spontaneaous), no gene assigned.
- ATP C10H12N5O13P3 [cytosol] + Iron (Fe3+) [periplasm] + H2O [cytosol] → ADP C10H12N5O10P2 [cytosol] + H+ [cytosol] + Iron (Fe3+) [cytosol] + Phosphate [cytosol]. Iron (III) transport via ABC system (periplasm to cytoplasm) (EC 3.6.3.30), no gene assigned.
- ATP C10H12N5O13P3 [cytosol] + Ferrichrome [periplasm] + H2O [cytosol] → ADP C10H12N5O10P2 [cytosol] + H+ [cytosol] + Phosphate [cytosol] + Ferrichrome [cytosol]. Ferrichrome transport via ABC system (periplasm) (EC 3.6.3.34), no gene assigned.
- Flavin adenine dinucleotide reduced + 2 Ferrichrome → 2 H+ + 2 fecrm-un + 2 Fe2+ + Flavin adenine dinucleotide oxidized in the cytosol. Ferrichrome reductase, no gene assigned.
- 2 Ferrichrome + Reduced FMN → 2 H+ + FMN C17H19N4O9P + 2 fecrm-un + 2 Fe2+ in the cytosol. Ferrichrome reductase, no gene assigned.
- 2 Ferrichrome + Reduced riboflavin → 2 H+ + 2 fecrm-un + Riboflavin C17H20N4O6 + 2 Fe2+ in the cytosol. Ferrichrome reductase, no gene assigned.
- Iron (Fe3+) + fecrm-un → Ferrichrome in the extraorganism. Ferrichrome Fe(III)-loading reaction (spontaneous), no gene assigned.
- ATP C10H12N5O13P3 [cytosol] + Fe-enterobactin [periplasm] + H2O [cytosol] → ADP C10H12N5O10P2 [cytosol] + H+ [cytosol] + Phosphate [cytosol] + Fe-enterobactin [cytosol]. Fe-enterobactin transport via ABC system (periplasm) (EC 3.6.3.34), no gene assigned.
- Fe-enterobactin + 3 H2O → 3 H+ + Iron (Fe3+) + 3 2,3-dihydroxybenzoylserine in the cytosol. Enterochelin Esterase (Fe containing), no gene assigned.
- Flavin adenine dinucleotide reduced + 2 Fe-enterobactin → 2 H+ + 2 Enterochelin + 2 Fe2+ + Flavin adenine dinucleotide oxidized in the cytosol. Fe-enterobactin reduction (Fe(III)-unloading), no gene assigned.
- Enterochelin + 3 H2O → 3 H+ + 3 2,3-dihydroxybenzoylserine in the cytosol. Enterochelin Esterase (EC 3.1.1), no gene assigned.
- 2 Fe-enterobactin + Reduced FMN → 2 H+ + FMN C17H19N4O9P + 2 Enterochelin + 2 Fe2+ in the cytosol. Fe-enterobactin reduction (Fe(III)-unloading), no gene assigned.
- 2 Fe-enterobactin + Reduced riboflavin → 2 H+ + 2 Enterochelin + Riboflavin C17H20N4O6 + 2 Fe2+ in the cytosol. Fe-enterobactin reduction (Fe(III)-unloading), no gene assigned.
- Enterochelin [periplasm] + H+ [periplasm] → H+ [cytosol] + Enterochelin [extraorganism]. Enterochelin transport (secretion periplasm), no gene assigned.
- ATP C10H12N5O13P3 [cytosol] + Generic ferrioxamine-Fe-III [periplasm] + H2O [cytosol] → ADP C10H12N5O10P2 [cytosol] + H+ [cytosol] + Phosphate [cytosol] + Generic ferrioxamine-Fe-III [cytosol]. Ferroxamine transport via ABC system (periplasm), no gene assigned.
- 2 Generic ferrioxamine-Fe-III + Reduced FMN → 2 H+ + FMN C17H19N4O9P + 2 feoxam-un + 2 Fe2+ in the cytosol. Ferroxamine reductase, no gene assigned.
- feoxam-un [cytosol] + H+ [periplasm] → feoxam-un [periplasm] + H+ [cytosol]. Ferroxamine (minus Fe3) secretion (to periplasm), no gene assigned.
- feoxam-un [periplasm] + H+ [periplasm] → H+ [cytosol] + feoxam-un [extraorganism]. Ferroxamine (minus Fe3) secretion (to extracellular), no gene assigned.
- Iron (Fe3+) + feoxam-un → Generic ferrioxamine-Fe-III in the extraorganism. Ferroxamine Fe3-loading reaction (spontaneous), no gene assigned.
- 2 Generic ferrioxamine-Fe-III + Reduced riboflavin → 2 H+ + 2 feoxam-un + Riboflavin C17H20N4O6 + 2 Fe2+ in the cytosol. Ferroxamine reductase, no gene assigned.
- Hydrogen sulfide + 2 O2 → 2 H+ + Sulfate in the cytosol. Hydrogen sulfide oxidation, no gene assigned.
- ATP C10H12N5O13P3 [cytosol] + H2O [cytosol] + Mercury charged 2 Hg [cytosol] → ADP C10H12N5O10P2 [cytosol] + H+ [cytosol] + Phosphate [cytosol] + Mercury charged 2 Hg [periplasm]. Mercury (Hg+2) ABC transporter (periplasm), no gene assigned.
- H+ [periplasm] + Mercury charged 2 Hg [cytosol] → H+ [cytosol] + Mercury charged 2 Hg [periplasm]. Mercury (Hg+2) transport out via proton antiport (periplasm), no gene assigned.
- ATP C10H12N5O13P3 [cytosol] + H2O [cytosol] + Magnesium [periplasm] → ADP C10H12N5O10P2 [cytosol] + H+ [cytosol] + Phosphate [cytosol] + Magnesium [cytosol]. Magnesium (Mg+2) ABC transporter (ubtake, periplasm) (EC 3.6.3.2), no gene assigned.
- Manganese [periplasm] → Manganese [cytosol]. Manganese transport in via permease (no H+), no gene assigned.
- ATP C10H12N5O13P3 [cytosol] + H2O [cytosol] + Molybdate [periplasm] → ADP C10H12N5O10P2 [cytosol] + Molybdate [cytosol] + H+ [cytosol] + Phosphate [cytosol]. Molybdate transport via ABC system (periplasm) (EC 3.6.3.29), no gene assigned.
- Nitrous oxide [periplasm] ⇌ Nitrous oxide [cytosol]. Nitrious oxide transport (diffusion), no gene assigned.
- 3 H+ [periplasm] + 2 Sodium [cytosol] → 3 H+ [cytosol] + 2 Sodium [periplasm]. Sodium proton antiporter (H:NA is 1.5) (periplasm), no gene assigned.
- 2 H+ [periplasm] + Sodium [cytosol] → 2 H+ [cytosol] + Sodium [periplasm]. Sodium proton antiporter (H:NA is 2) (periplasm), no gene assigned.
- H+ [periplasm] + Sodium [cytosol] → H+ [cytosol] + Sodium [periplasm]. Sodium transport out via proton antiport (cytoplasm to periplasm), no gene assigned.
- Ammonium [periplasm] ⇌ Ammonium [cytosol]. Ammonia reversible transport (periplasm), no gene assigned.
- Nitrite [cytosol] + Nitrate [periplasm] → Nitrate [cytosol] + Nitrite [periplasm]. Nitrate transport in via nitrite antiport (periplasm), no gene assigned.
- Nitric oxide [periplasm] ⇌ Nitric oxide [cytosol]. NO transport (diffusion), no gene assigned.
- O2 [periplasm] ⇌ O2 [cytosol]. O2 transport via diffusion (periplasm), no gene assigned.
- H+ [periplasm] + Phosphate [periplasm] ⇌ H+ [cytosol] + Phosphate [cytosol]. Phosphate reversible transport via symport (periplasm), no gene assigned.
- ATP C10H12N5O13P3 [cytosol] + H2O [cytosol] + Phosphate [periplasm] → ADP C10H12N5O10P2 [cytosol] + H+ [cytosol] + 2 Phosphate [cytosol]. Phosphate transport via ABC system (uptake, periplasm) (EC 3.6.3.27), no gene assigned.
- Sulfur dioxide [periplasm] ⇌ Sulfur dioxide [cytosol]. SO2 transport via diffusion (periplasm), no gene assigned.
- ATP C10H12N5O13P3 [cytosol] + H2O [cytosol] + Thiosulfate [periplasm] → ADP C10H12N5O10P2 [cytosol] + H+ [cytosol] + Phosphate [cytosol] + Thiosulfate [cytosol]. Thiosulfate transport via ABC system (periplasm) (EC 3.6.3.25), no gene assigned.
- ATP C10H12N5O13P3 [cytosol] + H2O [cytosol] + Tungstate [periplasm] → ADP C10H12N5O10P2 [cytosol] + H+ [cytosol] + Tungstate [cytosol] + Phosphate [cytosol]. Tungstate transport via ABC system (periplasm) (EC 3.6.3.55), no gene assigned.
- Cadmium [cytosol] + H+ [periplasm] → H+ [cytosol] + Cadmium [periplasm]. Cadmium (Cd+2) transport out via proton antiport (periplasm), no gene assigned.
- Cadmium [periplasm] → Cadmium [cytosol]. Cadmium (+2) transport in via permease (no H+), no gene assigned.
- ATP C10H12N5O13P3 [cytosol] + Co2+ [cytosol] + H2O [cytosol] → ADP C10H12N5O10P2 [cytosol] + H+ [cytosol] + Co2+ [periplasm] + Phosphate [cytosol]. Cobalt (Co+2) ABC transporter (periplasm), no gene assigned.
- Co2+ [periplasm] → Co2+ [cytosol]. Cobalt transport in via permease (no H+), no gene assigned.
- Co2+ [cytosol] + H+ [periplasm] → H+ [cytosol] + Co2+ [periplasm]. Cobalt (Co+2) transport out via proton antiport (periplasm), no gene assigned.
- ATP C10H12N5O13P3 [cytosol] + H2O [cytosol] + Potassium [periplasm] → ADP C10H12N5O10P2 [cytosol] + H+ [cytosol] + Phosphate [cytosol] + Potassium [cytosol]. Potassium ABC transporter (periplasm) (EC 3.6.3.10, 3.6.3.12), no gene assigned.
- H+ [periplasm] + Potassium [cytosol] → H+ [cytosol] + Potassium [periplasm]. Potassium transport out via proton antiport (periplasm), no gene assigned.
- H+ [periplasm] + Potassium [periplasm] → H+ [cytosol] + Potassium [cytosol]. Potassium transport in via proton symport (periplasm), no gene assigned.
- H+ [periplasm] + Nickel [cytosol] → H+ [cytosol] + Nickel [periplasm]. Nickle (Ni+2) transport out via proton antiport (periplasm), no gene assigned.
- Nickel [periplasm] → Nickel [cytosol]. Nickel (+2) transport in via permease (no H+), no gene assigned.
- ATP C10H12N5O13P3 [cytosol] + H2O [cytosol] + Nickel [periplasm] → ADP C10H12N5O10P2 [cytosol] + H+ [cytosol] + Phosphate [cytosol] + Nickel [cytosol]. Nickel transport via ABC system (uptake, periplasm) (EC 3.6.3.24), no gene assigned.
- ATP C10H12N5O13P3 [cytosol] + H2O [cytosol] + Zinc [cytosol] → ADP C10H12N5O10P2 [cytosol] + H+ [cytosol] + Phosphate [cytosol] + Zinc [periplasm]. Zinc (Zn+2) ABC transporter, efflux (periplasm) (EC 3.6.3.5), no gene assigned.
- Zinc [periplasm] → Zinc [cytosol]. Zinc transport in via permease (no H+), no gene assigned.
- H+ [periplasm] + Zinc [cytosol] → H+ [cytosol] + Zinc [periplasm]. Zinc (Zn+2) transport out via proton antiport (periplasm), no gene assigned.